A KEGG organism pathway
Organism: Burkholderia pseudomallei HBPUB10134a (Prokaryotes > Bacteria > Betaproteobacteria > Burkholderia) (part 1 of 3)
The steps and any description are KEGG's general ones. This genome's genes are matched to them by orthology.

## Reaction sequence 1
(1) beta-D-Glucose 6-phosphate <=> D-Glucono-1,5-lactone 6-phosphate. beta-D-Glucose 6-phosphate + NADP+ <=> D-Glucono-1,5-lactone 6-phosphate + NADPH + H+ (R02736, EC 1.1.1.363, 1.1.1.49). Catalysed by glucose-6-phosphate 1-dehydrogenase: zwf (DR55_1908). Alternatively: beta-D-Glucose 6-phosphate + NAD+ <=> D-Glucono-1,5-lactone 6-phosphate + NADH + H+ (R10907, EC 1.1.1.363). Catalysed by glucose-6-phosphate 1-dehydrogenase: zwf.
(2) D-Glucono-1,5-lactone 6-phosphate <=> 6-Phospho-D-gluconate. D-Glucono-1,5-lactone 6-phosphate + H2O <=> 6-Phospho-D-gluconate (R02035, EC 3.1.1.31). Catalysed by 6-phosphogluconolactonase: DR55_1907; 6-phosphogluconolactonase: DR55_26.
(3) 6-Phospho-D-gluconate <=> D-Ribulose 5-phosphate. 6-Phospho-D-gluconate + NADP+ <=> D-Ribulose 5-phosphate + CO2 + NADPH + H+ (R01528, EC 1.1.1.44). Catalysed by 6-phosphogluconate dehydrogenase: gnd (DR55_3516). Alternatively: 6-Phospho-D-gluconate + NAD+ <=> D-Ribulose 5-phosphate + CO2 + NADH + H+ (R10221, EC 1.1.1.343). Catalysed by 6-phosphogluconate dehydrogenase: gnd.
(4) D-Ribulose 5-phosphate <=> D-Xylulose 5-phosphate (R01529, EC 5.1.3.1). Catalysed by ribulose-phosphate 3-epimerase: rpe (DR55_1459).
(5) From the product of step 3: D-Ribulose 5-phosphate <=> D-Ribose 5-phosphate. D-Ribose 5-phosphate <=> D-Ribulose 5-phosphate (R01056, EC 5.3.1.6). Catalysed by ribose 5-phosphate isomerase A: rpiA (DR55_2976); ribose 5-phosphate isomerase B: rpiB (DR55_5103).
(6) D-Ribose 5-phosphate + D-Xylulose 5-phosphate <=> Sedoheptulose 7-phosphate + D-Glyceraldehyde 3-phosphate. Sedoheptulose 7-phosphate + D-Glyceraldehyde 3-phosphate <=> D-Ribose 5-phosphate + D-Xylulose 5-phosphate (R01641, EC 2.2.1.1). Catalysed by transketolase: tkt (DR55_1563), DR55_2357, DR55_2358.
(7) Sedoheptulose 7-phosphate + D-Glyceraldehyde 3-phosphate <=> D-Erythrose 4-phosphate + D-Fructose 6-phosphate (R08575, EC 2.2.1.2). Catalysed by transaldolase: tal (DR55_39).
(8) D-Erythrose 4-phosphate + D-Xylulose 5-phosphate <=> D-Fructose 6-phosphate + D-Glyceraldehyde 3-phosphate. D-Fructose 6-phosphate + D-Glyceraldehyde 3-phosphate <=> D-Erythrose 4-phosphate + D-Xylulose 5-phosphate (R01067, EC 2.2.1.1). Catalysed by transketolase: tkt, DR55_2357, DR55_2358.
(9) D-Fructose 6-phosphate <=> alpha-D-Glucose 6-phosphate. alpha-D-Glucose 6-phosphate <=> D-Fructose 6-phosphate (R13199, EC 5.3.1.9). Catalysed by glucose-6-phosphate isomerase: DR55_2528.
(10) alpha-D-Glucose 6-phosphate <=> beta-D-Glucose 6-phosphate (R02739, EC 5.3.1.9). Catalysed by glucose-6-phosphate isomerase: DR55_2528.

## Reaction sequence 2
(1) Benzoate <=> (1R,6S)-1,6-Dihydroxycyclohexa-2,4-diene-1-carboxylate. Benzoate + NADH + H+ + Oxygen <=> (1R,6S)-1,6-Dihydroxycyclohexa-2,4-diene-1-carboxylate + NAD+ (R05621, EC 1.14.12.10). Catalysed by benzoate/toluate 1,2-dioxygenase subunit alpha: benA (DR55_5831); benzoate/toluate 1,2-dioxygenase subunit beta: benB (DR55_5830); benzoate/toluate 1,2-dioxygenase reductase component: benC (DR55_5829).
(2) (1R,6S)-1,6-Dihydroxycyclohexa-2,4-diene-1-carboxylate <=> Catechol. (1R,6S)-1,6-Dihydroxycyclohexa-2,4-diene-1-carboxylate + NAD+ <=> Catechol + NADH + CO2 + H+ (R00813, EC 1.3.1.25). Catalysed by dihydroxycyclohexadiene carboxylate dehydrogenase: DR55_5828.
(3) New starting compound: Toluate <=> cis-1,2-Dihydroxy-4-methylcyclohexa-3,5-diene-1-carboxylate. Toluate + Oxygen + NADH + H+ <=> cis-1,2-Dihydroxy-4-methylcyclohexa-3,5-diene-1-carboxylate + NAD+ (R05290, EC 1.14.12.-). Catalysed by benzoate/toluate 1,2-dioxygenase subunit alpha: benA; benzoate/toluate 1,2-dioxygenase subunit beta: benB; benzoate/toluate 1,2-dioxygenase reductase component: benC.
(4) cis-1,2-Dihydroxy-4-methylcyclohexa-3,5-diene-1-carboxylate <=> 4-Methylcatechol. cis-1,2-Dihydroxy-4-methylcyclohexa-3,5-diene-1-carboxylate + NAD+ <=> 4-Methylcatechol + CO2 + NADH + H+ (R05292, EC 1.3.1.67). Catalysed by dihydroxycyclohexadiene carboxylate dehydrogenase: DR55_5828.
(5) New starting compound: o-Toluate <=> 1,2-Dihydroxy-6-methylcyclohexa-3,5-dienecarboxylate. o-Toluate + Oxygen + NADH + H+ <=> 1,2-Dihydroxy-6-methylcyclohexa-3,5-dienecarboxylate + NAD+ (R05428, EC 1.14.12.-). Catalysed by benzoate/toluate 1,2-dioxygenase subunit alpha: benA; benzoate/toluate 1,2-dioxygenase subunit beta: benB; benzoate/toluate 1,2-dioxygenase reductase component: benC.
(6) 1,2-Dihydroxy-6-methylcyclohexa-3,5-dienecarboxylate <=> 2,3-Dihydroxytoluene. 1,2-Dihydroxy-6-methylcyclohexa-3,5-dienecarboxylate + NAD+ <=> 2,3-Dihydroxytoluene + NADH + CO2 + H+ (R05314, EC 1.3.1.68). Catalysed by dihydroxycyclohexadiene carboxylate dehydrogenase: DR55_5828.
(7) New starting compound: m-Methylbenzoate <=> 1,6-Dihydroxy-5-methylcyclohexa-2,4-dienecarboxylate. m-Methylbenzoate + NADH + Oxygen + H+ <=> 1,6-Dihydroxy-5-methylcyclohexa-2,4-dienecarboxylate + NAD+ (R05665, EC 1.14.12.-). Catalysed by benzoate/toluate 1,2-dioxygenase subunit alpha: benA; benzoate/toluate 1,2-dioxygenase subunit beta: benB; benzoate/toluate 1,2-dioxygenase reductase component: benC.
(8) 1,6-Dihydroxy-5-methylcyclohexa-2,4-dienecarboxylate <=> 2,3-Dihydroxytoluene. 1,6-Dihydroxy-5-methylcyclohexa-2,4-dienecarboxylate + NAD+ <=> 2,3-Dihydroxytoluene + CO2 + NADH + H+ (R05309, EC 1.3.1.-). Catalysed by dihydroxycyclohexadiene carboxylate dehydrogenase: DR55_5828.

## Reaction sequence 3
(1) Oxaloacetate + Propanoyl-CoA <=> 2-Methylcitrate. 2-Methylcitrate + CoA <=> Propanoyl-CoA + Oxaloacetate + H2O (R00931, EC 2.3.3.5). Catalysed by 2-methylcitrate synthase: DR55_5154.
(2) 2-Methylcitrate <=> 2-Methyl-trans-aconitate. 2-Methylcitrate <=> 2-Methyl-trans-aconitate + H2O (R11263, EC 4.2.1.117). Catalysed by 2-methylcitrate dehydratase (2-methyl-trans-aconitate forming): acnD (DR55_5153).
(3) 2-Methyl-trans-aconitate <=> (Z)-But-2-ene-1,2,3-tricarboxylate (R11264, EC 5.3.3.-). Catalysed by 2-methylaconitate isomerase: prpF (DR55_5152).
Alternative to steps 2-3: 2-Methylcitrate <=> (Z)-But-2-ene-1,2,3-tricarboxylate. 2-Methylcitrate <=> (Z)-But-2-ene-1,2,3-tricarboxylate + H2O (R04424, EC 4.2.1.79). Catalysed by 2-methylcitrate dehydratase: prpD (DR55_3543), DR55_5575.
(4) (Z)-But-2-ene-1,2,3-tricarboxylate <=> (2S,3R)-3-Hydroxybutane-1,2,3-tricarboxylate. (2S,3R)-3-Hydroxybutane-1,2,3-tricarboxylate <=> (Z)-But-2-ene-1,2,3-tricarboxylate + H2O (R04425, EC 4.2.1.99). Catalysed by aconitate hydratase A / 2-methylisocitrate dehydratase: acnA (DR55_3542).
(5) (2S,3R)-3-Hydroxybutane-1,2,3-tricarboxylate <=> Succinate. (2S,3R)-3-Hydroxybutane-1,2,3-tricarboxylate <=> Pyruvate + Succinate (R00409, EC 4.1.3.30). Catalysed by isocitrate/methylisocitrate lyase: aceA (DR55_2396); methylisocitrate lyase: prpB (DR55_5155).
(6) Succinate <=> Fumarate. Quinone + Succinate <=> Hydroquinone + Fumarate (R02164, EC 1.3.5.1). Catalysed by succinate dehydrogenase flavoprotein subunit: sdhA (DR55_3550); succinate dehydrogenase iron-sulfur subunit: DR55_3551, DR55_5469; succinate dehydrogenase cytochrome b subunit: sdhC (DR55_3548); succinate dehydrogenase membrane anchor subunit: sdhD (DR55_3549).
(7) Fumarate <=> (S)-Malate. (S)-Malate <=> Fumarate + H2O (R01082, EC 4.2.1.2). Catalysed by fumarate hydratase, class I: DR55_4967; fumarate hydratase, class II: fumC (DR55_2044).
(8) (S)-Malate <=> Oxaloacetate. (S)-Malate + NAD+ <=> Oxaloacetate + NADH + H+ (R00342, EC 1.1.1.37). Catalysed by malate dehydrogenase: mdh (DR55_3546).

## Reaction sequence 4
(1) 3,4-Dihydroxyphenylacetate <=> 2-Hydroxy-5-carboxymethylmuconate semialdehyde. 3,4-Dihydroxyphenylacetate + Oxygen <=> 2-Hydroxy-5-carboxymethylmuconate semialdehyde (R03303, EC 1.13.11.15). Catalysed by 3,4-dihydroxyphenylacetate 2,3-dioxygenase: hpaD (DR55_4655).
(2) 2-Hydroxy-5-carboxymethylmuconate semialdehyde <=> 5-Carboxymethyl-2-hydroxymuconate. 2-Hydroxy-5-carboxymethylmuconate semialdehyde + NAD+ + H2O <=> 5-Carboxymethyl-2-hydroxymuconate + NADH + H+ (R04418, EC 1.2.1.60). Catalysed by 5-carboxymethyl-2-hydroxymuconic-semialdehyde dehydrogenase: hpaE (DR55_4656).
(3) 5-Carboxymethyl-2-hydroxymuconate <=> 5-Carboxy-2-oxohept-3-enedioate (R04379, EC 5.3.3.10). Catalysed by 5-carboxymethyl-2-hydroxymuconate isomerase: DR55_4654.
(4) 5-Carboxy-2-oxohept-3-enedioate <=> 2-Hydroxyhepta-2,4-dienedioate. 5-Carboxy-2-oxohept-3-enedioate <=> 2-Hydroxyhepta-2,4-dienedioate + CO2 (R04380, EC 4.1.1.68). Catalysed by 5-oxopent-3-ene-1,2,5-tricarboxylate decarboxylase / 2-hydroxyhepta-2,4-diene-1,7-dioate isomerase: hpaG (DR55_4657), hpaG (DR55_4658).
(5) 2-Hydroxyhepta-2,4-dienedioate <=> 2-Oxohept-3-enedioate. 2-Oxohept-3-enedioate <=> 2-Hydroxyhepta-2,4-dienedioate (R04134, EC 5.3.3.-). Catalysed by 5-oxopent-3-ene-1,2,5-tricarboxylate decarboxylase / 2-hydroxyhepta-2,4-diene-1,7-dioate isomerase: hpaG.

## Reaction sequence 5
(1) beta-D-Glucose 6-phosphate <=> D-Glucono-1,5-lactone 6-phosphate. Reaction R02736 (zwf), as in step 1 of reaction sequence 1.
(2) D-Glucono-1,5-lactone 6-phosphate <=> 6-Phospho-D-gluconate. Reaction R02035 (DR55_1907, DR55_26), as in step 2 of reaction sequence 1.
(3) 6-Phospho-D-gluconate <=> 2-Dehydro-3-deoxy-6-phospho-D-gluconate. 6-Phospho-D-gluconate <=> 2-Dehydro-3-deoxy-6-phospho-D-gluconate + H2O (R02036, EC 4.2.1.12). Catalysed by phosphogluconate dehydratase: edd (DR55_1584).
(4) 2-Dehydro-3-deoxy-6-phospho-D-gluconate <=> D-Glyceraldehyde 3-phosphate + Pyruvate (R05605, EC 4.1.2.14). Catalysed by 2-dehydro-3-deoxyphosphogluconate aldolase / (4S)-4-hydroxy-2-oxoglutarate aldolase: eda (DR55_1585).

## Reaction sequence 6
(1) Sulfate <=> Adenylyl sulfate. ATP + Sulfate <=> Diphosphate + Adenylyl sulfate (R00529, EC 2.7.7.4). Catalysed by sulfate adenylyltransferase subunit 1: cysN (DR55_171); sulfate adenylyltransferase subunit 2: cysD (DR55_172), cysD (DR55_2363).
(2) Adenylyl sulfate <=> 3'-Phosphoadenylyl sulfate. ATP + Adenylyl sulfate <=> ADP + 3'-Phosphoadenylyl sulfate (R00509, EC 2.7.1.25). Catalysed by adenylylsulfate kinase: cysC (DR55_2172), cysC (DR55_2347), cysC (DR55_2781), cysC (DR55_5808).
(3) 3'-Phosphoadenylyl sulfate <=> Sulfite. Thioredoxin + 3'-Phosphoadenylyl sulfate <=> Thioredoxin disulfide + Sulfite + Adenosine 3',5'-bisphosphate (R02021, EC 1.8.4.8). Catalysed by phosphoadenosine phosphosulfate reductase: DR55_173.
(4) Sulfite <=> Hydrogen sulfide. Hydrogen sulfide + 3 NADP+ + 3 H2O <=> Sulfite + 3 NADPH + 3 H+ (R00858, EC 1.8.1.2). Catalysed by sulfite reductase (NADPH) flavoprotein alpha-component: DR55_3811, DR55_4050; sulfite reductase (NADPH) hemoprotein beta-component: DR55_175, DR55_3281.

## Reaction sequence 7
(1) Catechol <=> cis,cis-Muconate. Catechol + Oxygen <=> cis,cis-Muconate (R00817, EC 1.13.11.1). Catalysed by catechol 1,2-dioxygenase: catA (DR55_5843).
(2) cis,cis-Muconate <=> (S)-5-Oxo-2,5-dihydrofuran-2-acetate (R06989, EC 5.5.1.1). Catalysed by muconate cycloisomerase: DR55_5844.
(3) (S)-5-Oxo-2,5-dihydrofuran-2-acetate <=> 2-Oxo-2,3-dihydrofuran-5-acetate (R06990, EC 5.3.3.4). Catalysed by muconolactone D-isomerase: catC (DR55_5842).
(4) 2-Oxo-2,3-dihydrofuran-5-acetate <=> 3-Oxoadipate. 2-Oxo-2,3-dihydrofuran-5-acetate + H2O <=> 3-Oxoadipate (R02991, EC 3.1.1.24). Catalysed by 3-oxoadipate enol-lactonase: pcaD (DR55_5325).

## Reaction sequence 8
(1) Nitrate <=> Nitrite. Nitrite + Acceptor + H2O <=> Nitrate + Reduced acceptor (R00798, EC 1.7.99.-). Catalysed by nitrate reductase / nitrite oxidoreductase, alpha subunit: DR55_2211, DR55_4168; nitrate reductase / nitrite oxidoreductase, beta subunit: narH (DR55_2210), narH (DR55_4169); assimilatory nitrate reductase catalytic subunit: DR55_568; nitrate reductase gamma subunit: narI (DR55_2208), narI (DR55_4171).
(2) Nitrite <=> Ammonia. Ammonia + 3 NAD+ + 2 H2O <=> Nitrite + 3 NADH + 3 H+ (R00787, EC 1.7.1.15, 1.7.1.4). Catalysed by nitrite reductase (NADH) large subunit: nirB (DR55_4048); nitrite reductase (NADH) small subunit: nirD (DR55_4049); nitrite reductase [NAD(P)H] small subunit: nirD (DR55_567); nitrite reductase [NAD(P)H] large subunit: nirB (DR55_566). Alternatively: Ammonia + 3 NADP+ + 2 H2O <=> Nitrite + 3 NADPH + 3 H+ (R00789, EC 1.7.1.4). Catalysed by nitrite reductase [NAD(P)H] small subunit: nirD; nitrite reductase [NAD(P)H] large subunit: nirB.

## Reaction sequence 9
(1) Anthranilate <=> Catechol. Anthranilate + Oxygen + NADH + H+ <=> Catechol + Ammonia + CO2 + NAD+ (R00823, EC 1.14.12.1). Catalysed by anthranilate 1,2-dioxygenase large subunit: DR55_5847; anthranilate 1,2-dioxygenase small subunit: DR55_5848; anthranilate 1,2-dioxygenase ferredoxin component: ndoA (DR55_5849); anthranilate 1,2-dioxygenase ferredoxin reductase component: DR55_5850. Alternatively: Anthranilate + Oxygen + NADPH + H+ <=> Catechol + Ammonia + CO2 + NADP+ (R00825, EC 1.14.12.1). Catalysed by anthranilate 1,2-dioxygenase large subunit: DR55_5847; anthranilate 1,2-dioxygenase small subunit: DR55_5848; anthranilate 1,2-dioxygenase ferredoxin component: ndoA; anthranilate 1,2-dioxygenase ferredoxin reductase component: DR55_5850.

## Reaction sequence 10
(1) Acetyl-CoA <=> Acetyl phosphate. Acetyl-CoA + Orthophosphate <=> CoA + Acetyl phosphate (R00230, EC 2.3.1.8). Catalysed by phosphate acetyltransferase: DR55_5778.
(2) Acetyl phosphate <=> Acetate. ATP + Acetate <=> ADP + Acetyl phosphate (R00315, EC 2.7.2.1). Catalysed by acetate kinase: ackA (DR55_5777).

## Reaction sequence 11 (genes listed for only part of it)
(1) CO2 + D-Ribulose 1,5-bisphosphate <=> 3-Phospho-D-glycerate. Reaction R00024. No gene is listed for this step.
(2) 3-Phospho-D-glycerate <=> 3-Phospho-D-glyceroyl phosphate. ATP + 3-Phospho-D-glycerate <=> ADP + 3-Phospho-D-glyceroyl phosphate (R01512, EC 2.7.2.3). Catalysed by phosphoglycerate kinase: DR55_324.
(3) 3-Phospho-D-glyceroyl phosphate <=> D-Glyceraldehyde 3-phosphate. D-Glyceraldehyde 3-phosphate + Orthophosphate + NAD+ <=> 3-Phospho-D-glyceroyl phosphate + NADH + H+ (R01061, EC 1.2.1.12). Catalysed by glyceraldehyde 3-phosphate dehydrogenase (phosphorylating): gap (DR55_1564).
(4) D-Glyceraldehyde 3-phosphate <=> Glycerone phosphate (R01015, EC 5.3.1.1). Catalysed by triosephosphate isomerase (TIM): tpiA (DR55_3400).
(5) D-Glyceraldehyde 3-phosphate + Glycerone phosphate <=> D-Fructose 1,6-bisphosphate. D-Fructose 1,6-bisphosphate <=> Glycerone phosphate + D-Glyceraldehyde 3-phosphate (R01068, EC 4.1.2.13). Catalysed by fructose-bisphosphate aldolase, class II: fba (DR55_322).
(6) D-Fructose 1,6-bisphosphate <=> D-Fructose 6-phosphate. D-Fructose 1,6-bisphosphate + H2O <=> D-Fructose 6-phosphate + Orthophosphate (R00762, EC 3.1.3.11). Catalysed by fructose-1,6-bisphosphatase I: DR55_1962.
(7) D-Fructose 6-phosphate + D-Glyceraldehyde 3-phosphate <=> D-Erythrose 4-phosphate + D-Xylulose 5-phosphate. Reaction R01067 (tkt, DR55_2357, DR55_2358), as in step 8 of reaction sequence 1.
(8) D-Erythrose 4-phosphate + Glycerone phosphate <=> Sedoheptulose 1,7-bisphosphate. Sedoheptulose 1,7-bisphosphate <=> Glycerone phosphate + D-Erythrose 4-phosphate (R01829, EC 4.1.2.13). Catalysed by fructose-bisphosphate aldolase, class II: fba.
(9) From the product of step 7: D-Erythrose 4-phosphate + D-Fructose 6-phosphate <=> Sedoheptulose 7-phosphate + D-Glyceraldehyde 3-phosphate. Reaction R08575 (tal), as in step 7 of reaction sequence 1.
(10) From the product of step 8: Sedoheptulose 1,7-bisphosphate <=> Sedoheptulose 7-phosphate. Reaction R01845. No gene is listed for this step.
(11) Sedoheptulose 7-phosphate + D-Glyceraldehyde 3-phosphate <=> D-Ribose 5-phosphate + D-Xylulose 5-phosphate. Reaction R01641 (tkt, DR55_2357, DR55_2358), as in step 6 of reaction sequence 1.
(12) D-Ribose 5-phosphate <=> D-Ribulose 5-phosphate. Reaction R01056 (rpiA, rpiB), as in step 5 of reaction sequence 1.
(13) From the product of step 11: D-Xylulose 5-phosphate <=> D-Ribulose 5-phosphate. Reaction R01529 (rpe), as in step 4 of reaction sequence 1.
(14) D-Ribulose 5-phosphate <=> D-Ribulose 1,5-bisphosphate. Reaction R01523. No gene is listed for this step.

## Reaction sequence 12 (genes listed for only part of it)
(1) Acetyl-CoA <=> Pyruvate. Reaction R01196 or R10866. No gene is listed for this step.
(2) Pyruvate <=> Phosphoenolpyruvate. ATP + Pyruvate + H2O <=> AMP + Phosphoenolpyruvate + Orthophosphate (R00199, EC 2.7.9.2). Catalysed by pyruvate, water dikinase: ppsA (DR55_2445).
(3) Phosphoenolpyruvate <=> Oxaloacetate. Orthophosphate + Oxaloacetate <=> H2O + Phosphoenolpyruvate + CO2 (R00345, EC 4.1.1.31). Catalysed by phosphoenolpyruvate carboxylase: DR55_118.
(4) Oxaloacetate <=> (S)-Malate. Reaction R00342 (mdh), as in step 8 of reaction sequence 3.
(5) (S)-Malate <=> Fumarate. Reaction R01082 (DR55_4967, fumC), as in step 7 of reaction sequence 3.
(6) Fumarate <=> Succinate. Reaction R02164 (sdhA, DR55_3551, DR55_5469, sdhC, sdhD), as in step 6 of reaction sequence 3.
(7) Succinate <=> Succinyl-CoA. ATP + Succinate + CoA <=> ADP + Orthophosphate + Succinyl-CoA (R00405, EC 6.2.1.5). Catalysed by succinyl-CoA synthetase alpha subunit: sucD (DR55_340); succinyl-CoA synthetase beta subunit: sucC (DR55_341).
(8) Succinyl-CoA <=> 2-Oxoglutarate. Reaction R01197. No gene is listed for this step.
(9) 2-Oxoglutarate <=> Isocitrate. Isocitrate + NADP+ <=> 2-Oxoglutarate + CO2 + NADPH + H+ (R00267, EC 1.1.1.42). Catalysed by isocitrate dehydrogenase: icd (DR55_222).
(10) Isocitrate <=> cis-Aconitate. Isocitrate <=> cis-Aconitate + H2O (R01900, EC 4.2.1.3). Catalysed by aconitate hydratase A / 2-methylisocitrate dehydratase: acnA.
(11) cis-Aconitate <=> Citrate. Citrate <=> cis-Aconitate + H2O (R01325, EC 4.2.1.3). Catalysed by aconitate hydratase A / 2-methylisocitrate dehydratase: acnA.
(12) Citrate <=> (3S)-Citryl-CoA. Reaction R01322. No gene is listed for this step.
(13) (3S)-Citryl-CoA <=> Oxaloacetate + Acetyl-CoA. Reaction R00354. No gene is listed for this step.

## Reaction sequence 13 (genes listed for only part of it)
(1) Phenylacetic acid <=> Phenylacetyl-CoA. ATP + Phenylacetic acid + CoA <=> AMP + Diphosphate + Phenylacetyl-CoA (R02539, EC 6.2.1.30). Catalysed by phenylacetate-CoA ligase: paaF (DR55_1463).
(2) Phenylacetyl-CoA <=> 2-(1,2-Epoxy-1,2-dihydrophenyl)acetyl-CoA. Phenylacetyl-CoA + Oxygen + NADPH + H+ <=> 2-(1,2-Epoxy-1,2-dihydrophenyl)acetyl-CoA + H2O + NADP+ (R09838, EC 1.14.13.149). Catalysed by ring-1,2-phenylacetyl-CoA epoxidase subunit PaaA: DR55_1261; ring-1,2-phenylacetyl-CoA epoxidase subunit PaaB: DR55_1260; ring-1,2-phenylacetyl-CoA epoxidase subunit PaaC: DR55_1259; ring-1,2-phenylacetyl-CoA epoxidase subunit PaaD: paaJ (DR55_1258); ring-1,2-phenylacetyl-CoA epoxidase subunit PaaE: DR55_1257.
(3) 2-(1,2-Epoxy-1,2-dihydrophenyl)acetyl-CoA <=> 2-Oxepin-2(3H)-ylideneacetyl-CoA (R09837, EC 5.3.3.18). Catalysed by 2-(1,2-epoxy-1,2-dihydrophenyl)acetyl-CoA isomerase: paaB (DR55_1465).
(4) 2-Oxepin-2(3H)-ylideneacetyl-CoA <=> 3-Oxo-5,6-dehydrosuberyl-CoA semialdehyde. Reaction R09836. No gene is listed for this step.
(5) 3-Oxo-5,6-dehydrosuberyl-CoA semialdehyde <=> 3-Oxo-5,6-dehydrosuberyl-CoA. Reaction R09820. No gene is listed for this step.
(6) 3-Oxo-5,6-dehydrosuberyl-CoA <=> 5-Carboxy-2-pentenoyl-CoA. 3-Oxo-5,6-dehydrosuberyl-CoA + CoA <=> 5-Carboxy-2-pentenoyl-CoA + Acetyl-CoA (R09839, EC 2.3.1.223). Catalysed by 2-(1,2-epoxy-1,2-dihydrophenyl)acetyl-CoA isomerase: paaB.
(7) 5-Carboxy-2-pentenoyl-CoA <=> (3S)-3-Hydroxyadipyl-CoA. 5-Carboxy-2-pentenoyl-CoA + H2O <=> (3S)-3-Hydroxyadipyl-CoA (R06942, EC 4.2.1.17). Catalysed by enoyl-CoA hydratase: DR55_1468; 3-hydroxyacyl-CoA dehydrogenase / enoyl-CoA hydratase / 3-hydroxybutyryl-CoA epimerase: DR55_1009.
(8) (3S)-3-Hydroxyadipyl-CoA <=> 3-Oxoadipyl-CoA. (3S)-3-Hydroxyadipyl-CoA + NAD+ <=> 3-Oxoadipyl-CoA + NADH + H+ (R06941, EC 1.1.1.35). Catalysed by 3-hydroxyacyl-CoA dehydrogenase / enoyl-CoA hydratase / 3-hydroxybutyryl-CoA epimerase: DR55_1009.
(9) 3-Oxoadipyl-CoA <=> Succinyl-CoA. Succinyl-CoA + Acetyl-CoA <=> CoA + 3-Oxoadipyl-CoA (R00829, EC 2.3.1.16, 2.3.1.174). Catalysed by acetyl-CoA acyltransferase: DR55_2541, DR55_443; 3-oxoadipyl-CoA thiolase: pcaF (DR55_1466), pcaF (DR55_5081).

## Reaction sequence 14
(1) Nitrate <=> Nitrite. Reaction R00798 (DR55_2211, DR55_4168, narH, DR55_568, narI), as in step 1 of reaction sequence 8.
(2) Nitrite <=> Nitric oxide. Nitric oxide + H2O + Ferricytochrome c <=> Nitrite + Ferrocytochrome c + H+ (R00783, EC 1.7.2.1). Catalysed by nitrite reductase (NO-forming): nirK (DR55_3787), DR55_3823. Alternatively: Nitric oxide + H2O + Oxidized azurin <=> Nitrite + Reduced azurin + H+ (R00785, EC 1.7.2.1). Catalysed by nitrite reductase (NO-forming): nirK, DR55_3823.
(3) Nitric oxide <=> Nitrous oxide. 2 Nitric oxide + 2 Ferrocytochrome c + 2 H+ <=> Nitrous oxide + 2 Ferricytochrome c + H2O (R00294, EC 1.7.2.5). Catalysed by nitric oxide reductase subunit B: DR55_2169, DR55_3824, norB (DR55_3826).
(4) Nitrous oxide <=> Nitrogen. Nitrogen + 2 Ferricytochrome c + H2O <=> Nitrous oxide + 2 Ferrocytochrome c + 2 H+ (R02804, EC 1.7.2.4). Catalysed by nitrous-oxide reductase: nosZ (DR55_2722).

## Reaction sequence 15 (genes listed for only part of it)
(1) L-Aspartate <=> 4-Phospho-L-aspartate. ATP + L-Aspartate <=> ADP + 4-Phospho-L-aspartate (R00480, EC 2.7.2.4). Catalysed by aspartate kinase: DR55_2340.
(2) 4-Phospho-L-aspartate <=> L-Aspartate 4-semialdehyde. L-Aspartate 4-semialdehyde + Orthophosphate + NADP+ <=> 4-Phospho-L-aspartate + NADPH + H+ (R02291, EC 1.2.1.11). Catalysed by aspartate-semialdehyde dehydrogenase: asd (DR55_3566).
(3) L-Aspartate 4-semialdehyde <=> L-2,4-Diaminobutanoate. L-Glutamate + L-Aspartate 4-semialdehyde <=> 2-Oxoglutarate + L-2,4-Diaminobutanoate (R06977, EC 2.6.1.76). Catalysed by diaminobutyrate-2-oxoglutarate transaminase: DR55_3635, DR55_604.
(4) L-2,4-Diaminobutanoate <=> N(gamma)-Acetyldiaminobutyrate. Reaction R06978. No gene is listed for this step.
(5) N(gamma)-Acetyldiaminobutyrate <=> Ectoine. Reaction R06979. No gene is listed for this step.

## Reaction sequence 16 (genes listed for only part of it)
(1) S,S-Dimethyl-beta-propiothetin <=> 3-(Methylthio)propanoate. Reaction R10333. No gene is listed for this step.
(2) 3-(Methylthio)propanoate <=> 3-(Methylthio)propanoyl-CoA. ATP + 3-(Methylthio)propanoate + CoA <=> AMP + Diphosphate + 3-(Methylthio)propanoyl-CoA (R10820, EC 6.2.1.44). Catalysed by 3-(methylthio)propionyl---CoA ligase: DR55_2538, DR55_4616.
(3) 3-(Methylthio)propanoyl-CoA <=> 3-(Methylthio)acryloyl-CoA. 3-(Methylthio)propanoyl-CoA + Acceptor <=> 3-(Methylthio)acryloyl-CoA + Reduced acceptor (R11130, EC 1.3.99.41). Catalysed by 3-(methylsulfanyl)propanoyl-CoA dehydrogenase: DR55_2012, DR55_445.
(4) 3-(Methylthio)acryloyl-CoA <=> Methanethiol + Acetaldehyde. Reaction R10936. No gene is listed for this step.

## Further reactions
Acetyl-CoA <=> Malonyl-CoA. ATP + Acetyl-CoA + HCO3- <=> ADP + Orthophosphate + Malonyl-CoA (R00742, EC 6.4.1.2). Catalysed by acetyl-CoA carboxylase, biotin carboxylase subunit: accC (DR55_1532), DR55_5165; acetyl-CoA carboxylase carboxyl transferase subunit alpha: accA (DR55_2338); acetyl-CoA carboxylase carboxyl transferase subunit beta: accD (DR55_3573); acetyl-CoA carboxylase biotin carboxyl carrier protein: accB (DR55_1533), DR55_5164.
3-Hydroxypropionyl-CoA <=> Propenoyl-CoA. 3-Hydroxypropionyl-CoA <=> Propenoyl-CoA + H2O (R03045, EC 4.2.1.17). Catalysed by enoyl-CoA hydratase: DR55_1468; 3-hydroxyacyl-CoA dehydrogenase / enoyl-CoA hydratase / 3-hydroxybutyryl-CoA epimerase: DR55_1009.
Crotonoyl-CoA <=> (S)-3-Hydroxybutanoyl-CoA. (S)-3-Hydroxybutanoyl-CoA <=> Crotonoyl-CoA + H2O (R03026, EC 4.2.1.17). Catalysed by enoyl-CoA hydratase: DR55_1468; 3-hydroxyacyl-CoA dehydrogenase / enoyl-CoA hydratase / 3-hydroxybutyryl-CoA epimerase: DR55_1009.
(S)-3-Hydroxybutanoyl-CoA <=> Acetoacetyl-CoA. (S)-3-Hydroxybutanoyl-CoA + NAD+ <=> Acetoacetyl-CoA + NADH + H+ (R01975, EC 1.1.1.35). Catalysed by 3-hydroxyacyl-CoA dehydrogenase / enoyl-CoA hydratase / 3-hydroxybutyryl-CoA epimerase: DR55_1009; 3-hydroxyacyl-CoA dehydrogenase: DR55_2539, DR55_444, DR55_663.
Acetoacetyl-CoA <=> Acetyl-CoA. 2 Acetyl-CoA <=> CoA + Acetoacetyl-CoA (R00238, EC 2.3.1.16, 2.3.1.9). Catalysed by acetyl-CoA C-acetyltransferase: DR55_1010, DR55_2541, DR55_2650, DR55_2655, DR55_714; acetyl-CoA acyltransferase: DR55_2541, DR55_443.
2-Hydroxymuconate <=> gamma-Oxalocrotonate (R03966, EC 5.3.2.6). Catalysed by 4-oxalocrotonate tautomerase: DR55_3470.
4-Hydroxy-2-oxopentanoate <=> Pyruvate + Acetaldehyde. Acetaldehyde + Pyruvate <=> 4-Hydroxy-2-oxopentanoate (R00750, EC 4.1.3.39). Catalysed by 4-hydroxy 2-oxovalerate aldolase: dmpG (DR55_5932).
Acetaldehyde <=> Acetyl-CoA. Acetaldehyde + CoA + NAD+ <=> Acetyl-CoA + NADH + H+ (R00228, EC 1.2.1.10). Catalysed by acetaldehyde dehydrogenase: DR55_5931.
2-Hydroxy-5-methyl-cis,cis-muconate <=> 2-Oxo-5-methyl-cis-muconate (R05389, EC 5.3.2.6). Catalysed by 4-oxalocrotonate tautomerase: DR55_3470.
Acetoacetyl-CoA <=> (R)-3-Hydroxybutanoyl-CoA. (R)-3-Hydroxybutanoyl-CoA + NADP+ <=> Acetoacetyl-CoA + NADPH + H+ (R01977, EC 1.1.1.36). Catalysed by acetoacetyl-CoA reductase: phbB-1 (DR55_2651), phbB (DR55_5819).
Oxaloacetate + Acetyl-CoA <=> Citrate. Citrate + CoA <=> Acetyl-CoA + H2O + Oxaloacetate (R00351, EC 2.3.3.1, 2.3.3.5). Catalysed by citrate synthase: DR55_231, gltA (DR55_3553); 2-methylcitrate synthase: DR55_5154.
Isocitrate <=> Oxalosuccinate. Isocitrate + NADP+ <=> Oxalosuccinate + NADPH + H+ (R01899, EC 1.1.1.42). Catalysed by isocitrate dehydrogenase: icd.
Oxalosuccinate <=> 2-Oxoglutarate. Oxalosuccinate <=> 2-Oxoglutarate + CO2 (R00268, EC 1.1.1.42). Catalysed by isocitrate dehydrogenase: icd.
2-Oxoglutarate <=> L-Glutamate. L-Glutamate + NADP+ + H2O <=> 2-Oxoglutarate + Ammonia + NADPH + H+ (R00248, EC 1.4.1.13, 1.4.1.3). Catalysed by glutamate dehydrogenase (NAD(P)+): DR55_1591; glutamate synthase (NADPH) large chain: DR55_1343; glutamate synthase (NADPH) small chain: gltD (DR55_1344).

This pathway is Microbial metabolism in diverse environments - Burkholderia pseudomallei HBPUB10134a.
KEGG pathway bpsh01120
Class: Pathway map
